AGORA2 Leuconostoc citreum LBAE C11: Glycolysis/gluconeogenesis
Organism: Leuconostoc citreum LBAE C11
27 reactions and 26 genes.
Reactions are grouped by the subsystem they have in other AGORA2 strains.

reaction | equation | compartment | EC | gene rule | PMID
6PHBG: 6-phospho-beta-glucosidase | H2O + Salicin 6-phosphate -> 2-(Hydroxymethyl)phenol + D-Glucose 6-phosphate | cytoplasm | 3.2.1.86 | LEUCOC11_RS02750 or LEUCOC11_RS05505 or LEUCOC11_RS05500 | -
G6PI: alpha-D-Glucose 6-phosphate ketol-isomerase | D-Glucose 6-phosphate <-> beta-D-glucose 6-phosphate | cytoplasm | 5.3.1.9 | LEUCOC11_RS01585 | -
G6PI3: beta-D-Glucose 6-phosphate ketol-isomerase | beta-D-glucose 6-phosphate <-> D-Fructose 6-phosphate | cytoplasm | 5.3.1.9 | LEUCOC11_RS01585 | -
PFK: Phosphofructokinase | ATP + D-Fructose 6-phosphate -> ADP + D-Fructose 1,6-bisphosphate + H+ | cytoplasm | 2.7.1.11 | - | -
PGI: Glucose-6-Phosphate Isomerase | D-Glucose 6-phosphate <-> D-Fructose 6-phosphate | cytoplasm | 5.3.1.9 | LEUCOC11_RS01585 | -
PGMT2: phosphoglucomutase | beta D-Glucose 1-phosphate <-> beta-D-glucose 6-phosphate | cytoplasm | 5.4.2.2 | LEUCOC11_RS08955 or LEUCOC11_RS00395 or LEUCOC11_RS06090 | -
PGMT: Phosphoglucomutase | D-Glucose 1-phosphate <-> D-Glucose 6-phosphate | cytoplasm | 5.4.2.2, 5.4.2.5, 5.4.2.8 | LEUCOC11_RS04020 | -
6PHBG2: Salicin 6 phosphate glucohydrolase | H2O + Salicin 6-phosphate -> 2-(Hydroxymethyl)phenol + beta-D-glucose 6-phosphate | cytoplasm | 3.2.1.86 | LEUCOC11_RS05500 or LEUCOC11_RS05505 or LEUCOC11_RS02750 | -
AB6PGH: Arbutin 6-phosphate glucohydrolase | Arbutin 6-phosphate + H2O -> D-Glucose 6-phosphate + Hydroquinone | cytoplasm | 3.2.1.86 | LEUCOC11_RS02750 or LEUCOC11_RS05505 or LEUCOC11_RS05500 | -
AB6PGH2: Arbutin 6-phosphate glucohydrolase | Arbutin 6-phosphate + H2O -> beta-D-glucose 6-phosphate + Hydroquinone | cytoplasm | 3.2.1.86 | LEUCOC11_RS02750 or LEUCOC11_RS05505 or LEUCOC11_RS05500 | -
ACS: Acetyl Coenzyme A Synthetase | Acetate + ATP + CoA -> Acetyl-CoA + AMP + Diphosphate | cytoplasm | 6.2.1.1 | - | -
PDHbr: pyruvate dehydrogenase (dihydrolipoamide) reversible | S-Acetyldihydrolipoamide + CoA <-> Acetyl-CoA + dihydrolipoamide | cytoplasm | 2.3.1.12 | LEUCOC11_RS07095 | -
PDHc: pyruvate dehydrogenase (dihydrolipoamide dehydrogenase) | dihydrolipoamide + NAD+ -> H+ + lipoamide + NADH | cytoplasm | 1.8.1.4 | LEUCOC11_RS07090 | -
ALCD2x: alcohol dehydrogenase (ethanol) | Ethanol + NAD+ <-> Acetaldehyde + H+ + NADH | cytoplasm | 1.1.1.1, 1.1.1.71 | LEUCOC11_RS02560 or LEUCOC11_RS02785 | -
BGLA1: 6-phospho-beta-glucosidase | 6-Phospho-beta-D-glucosyl-(1,4)-D-glucose + H2O -> D-Glucose 6-phosphate + D-glucose | cytoplasm | 3.2.1.86 | LEUCOC11_RS02750 or LEUCOC11_RS05500 or LEUCOC11_RS05505 | -
GALM1r: aldose 1-epimerase (glucose), reversible | beta D-glucose <-> D-glucose | cytoplasm | 5.1.3.3 | LEUCOC11_RS08950 or LEUCOC11_RS08590 or LEUCOC11_RS07385 | -
HEX1: Hexokinase (D-Glucose:ATP) | ATP + D-glucose -> ADP + D-Glucose 6-phosphate + H+ | cytoplasm | 2.7.1.1, 2.7.1.2 | LEUCOC11_RS05815 | -
ENO: Enolase | D-Glycerate 2-phosphate <-> H2O + Phosphoenolpyruvate | cytoplasm | 4.2.1.11 | LEUCOC11_RS02040 | -
PYK: Pyruvate Kinase | ADP + H+ + Phosphoenolpyruvate -> ATP + Pyruvate | cytoplasm | 2.7.1.40 | LEUCOC11_RS00165 | -
LDH_L: L-Lactate Dehydrogenase | L-lactate + NAD+ <-> H+ + NADH + Pyruvate | cytoplasm | 1.1.1.27 | LEUCOC11_RS04485 | -
FRUK: fructose-1-phosphate kinase | ATP + D-Fructose 1-phosphate -> ADP + D-Fructose 1,6-bisphosphate + H+ | cytoplasm | 2.7.1.56 | unknown gene and LEUCOC11_RS03880 | -
HEXb: ATPD-glucose 6-phosphotransferase | ATP + beta D-glucose -> ADP + beta-D-glucose 6-phosphate + H+ | cytoplasm | 2.7.1.1 | LEUCOC11_RS05815 | -
PFK_2: Phosphofructokinase | ATP + D-Tagatose 6-phosphate -> ADP + H+ + D-Tagatose 1,6-biphosphate | cytoplasm | 2.7.1.11 | unknown gene and LEUCOC11_RS03880 | -
PGM: Phosphoglycerate Mutase | D-Glycerate 2-phosphate <-> 3-Phospho-D-glycerate | cytoplasm | 5.4.2.1, 5.4.2.11, 5.4.2.12 | LEUCOC11_RS06600 or LEUCOC11_RS02090 | -
PGK: Phosphoglycerate Kinase | 3-Phospho-D-glycerate + ATP <-> 3-Phospho-D-glyceroyl phosphate + ADP | cytoplasm | 2.7.2.3 | LEUCOC11_RS04250 | -
GAPD: Glyceraldehyde-3-Phosphate Dehydrogenase | Glyceraldehyde 3-phosphate + NAD+ + phosphate <-> 3-Phospho-D-glyceroyl phosphate + H+ + NADH | cytoplasm | 1.2.1.12, 1.2.1.59 | LEUCOC11_RS01395 | -
TPI: Triose-Phosphate Isomerase | Dihydroxyacetone phosphate <-> Glyceraldehyde 3-phosphate | cytoplasm | 5.3.1.1 | LEUCOC11_RS06045 or LEUCOC11_RS02070 | -

Genes: LEUCOC11_RS02750, LEUCOC11_RS05505, LEUCOC11_RS05500, LEUCOC11_RS02560, LEUCOC11_RS02785, LEUCOC11_RS02040, LEUCOC11_RS03880, LEUCOC11_RS01585, LEUCOC11_RS08950, LEUCOC11_RS08590, LEUCOC11_RS07385, LEUCOC11_RS01395, LEUCOC11_RS05815, LEUCOC11_RS04485, LEUCOC11_RS07095, LEUCOC11_RS07090, LEUCOC11_RS04250, LEUCOC11_RS06600, LEUCOC11_RS02090, LEUCOC11_RS04020, LEUCOC11_RS08955, LEUCOC11_RS00395, LEUCOC11_RS06090, LEUCOC11_RS00165, LEUCOC11_RS06045, LEUCOC11_RS02070